One subsystem of Generated by homology with MetaCyc database (JunGeng/Microbiota-D3), a genome-scale metabolic model of an organism or community that the file does not name: 3 reactions and 3 genes.

1. L-ornithine carbamoyltransferase;ornithine carbamoyltransferase, catabolic, EC 2.1.3.3
   carbamoyl phosphate + L-ornithine ⇌ L-citrulline + H+ + phosphate  (system)
   Genes: WP_008117195.1

2. arginosuccinate synthetase;argininosuccinate synthase, EC 6.3.4.5
   ATP + L-aspartate + L-citrulline → AMP + L-arginino-succinate + diphosphate + H+  (system)
   Genes: WP_022360976.1

3. argininosuccinate lyase;argininosuccinase, EC 4.3.2.1
   L-arginino-succinate ⇌ L-arginine + fumarate  (system)
   Genes: WP_022361852.1

Subsystem: urea cycle